Lipopolysaccharide biosynthesis in Carnobacterium maltaromaticum
Subsystem of Carnobacterium_maltaromaticum_S41_bc36_testmultiplegenomes (TheMEMOLab/SalmonMicrobialGenomeAtlas_SMGA), a genome-scale metabolic model of Carnobacterium maltaromaticum. It holds 29 reactions and 1 gene.

1. 3-Deoxy-D-manno-octulosonate synthase
   D-Arabinose + Pyruvate -> 3-Deoxy-D-manno-2-octulosonate  (cytosol)

2. 3-deoxy-manno-octulosonate cytidylyltransferase, EC 2.7.7.38
   CTP + 3-Deoxy-D-manno-2-octulosonate -> CMP-3-deoxy-D-manno-octulosonate + Diphosphate  (cytosol)

3. 3-deoxy-D-manno-octulosonic acid transferase
   CMP-3-deoxy-D-manno-octulosonate + KDO-lipid IV(A) <-> CMP + proton + KDO(2)-lipid IV(A)  (cytosol)

4. Endotoxin Synthesis (lauroyl transferase), EC 2.3.1.241
   Dodecanoyl-ACP (n-C12:0ACP) + KDO(2)-lipid IV(A) -> acyl carrier protein + KDO(2)-lipid IV(A) with laurate  (cytosol)

5. Endotoxin Synthesis (myristoyl transferase), EC 2.3.1.243
   KDO(2)-lipid IV(A) with laurate + Myristoyl-ACP (n-C14:0ACP) -> acyl carrier protein + KDO(2)-lipid (A)  (cytosol)

6. heptosyltransferase I (LPS core synthesis), EC 2.4
   ADP-L-glycero-D-manno-heptose + KDO(2)-lipid (A) -> ADP + proton + heptosyl-kdo2-lipidA  (cytosol)

7. heptosyltransferase II (LPS core synthesis), EC 2
   ADP-L-glycero-D-manno-heptose + heptosyl-kdo2-lipidA -> ADP + proton + heptosyl-heptosyl-kdo2-lipidA  (cytosol)

8. LPS heptose kinase I (LPS core synthesis)
   ATP + heptosyl-heptosyl-kdo2-lipidA -> ADP + proton + phospho-heptosyl-heptosyl-kdo2-lipidA  (cytosol)

9. heptosyltransferase III (LPS core synthesis)
   ADP-L-glycero-D-manno-heptose + phospho-heptosyl-heptosyl-kdo2-lipidA -> ADP + proton + heptosyl-phospho-heptosyl-heptosyl-kdo2-lipidA  (cytosol)

10. LPS heptose kinase II (LPS core synthesis)
   ATP + heptosyl-phospho-heptosyl-heptosyl-kdo2-lipidA -> ADP + proton + phospho-heptosyl-phospho-heptosyl-heptosyl-kdo2-lipidA  (cytosol)

11. 3-deoxy-D-manno-octulosonic acid transferase III (LPS core biosynthesis)
   CMP-3-deoxy-D-manno-octulosonate + phospho-heptosyl-phospho-heptosyl-heptosyl-kdo2-lipidA -> CMP + proton + kdo-phospho-heptosyl-phospho-heptosyl-heptosyl-kdo2-lipidA  (cytosol)

12. rhamnosyltransferase I (LPS core biosynthesis)
   dTDP-L-rhamnose + kdo-phospho-heptosyl-phospho-heptosyl-heptosyl-kdo2-lipidA -> dTDP + proton + inner core oligosaccharide lipid A (E coli)  (cytosol)

13. glucosyltransferase I (LPS core synthesis)
   inner core oligosaccharide lipid A (E coli) + UDPglucose -> glucosyl-inner core oligosaccharide lipid A + proton + UDP  (cytosol)

14. galactosyltransferase I (LPS core synthesis)
   glucosyl-inner core oligosaccharide lipid A + UDPglucose -> galactosyl-glucosyl-inner core oligosaccharide lipid A + proton + UDP  (cytosol)

15. glucosyltransferase II (LPS core synthesis)
   galactosyl-glucosyl-inner core oligosaccharide lipid A + UDPglucose -> glucosyl-galactosyl-glucosyl-inner core oligosaccharide lipid A + proton + UDP  (cytosol)

16. glucosyltransferase III (LPS core synthesis)
   glucosyl-galactosyl-glucosyl-inner core oligosaccharide lipid A + UDPglucose -> glucosyl-glucosyl-galactosyl-glucosyl-inner core oligosaccharide lipid A + proton + UDP  (cytosol)

17. heptosyltransferase IV (LPS core synthesis), EC 2.4.1.56
   ADP-L-glycero-D-manno-heptose + glucosyl-glucosyl-galactosyl-glucosyl-inner core oligosaccharide lipid A -> ADP + core oligosaccharide lipid A + proton  (cytosol)

18. 3-deoxy-D-manno-octulosonic acid transferase, EC 2.4.99.12
   CMP-3-deoxy-D-manno-octulosonate + 2,3,23-Tetrakis(beta-hydroxymyristoyl)-D-glucosaminyl-1,6-beta-D-glucosamine 1,4-bisphosphate -> CMP + proton + KDO-lipid IV(A)  (cytosol)

19. sedoheptulose 7-phosphate isomerase (reversible)
   Sedoheptulose 7-phosphate <-> D-Glycero-D-manno-heptose 7-phosphate  (cytosol)

20. D-glycero-D-manno-heptose 7-phosphate kinase
   ATP + D-Glycero-D-manno-heptose 7-phosphate -> ADP + D-Glycero-D-manno-heptose 1,7-bisphosphate + proton  (cytosol)

21. D-glycero-D-manno-heptose 1,7-bisphosphate phosphatase
   D-Glycero-D-manno-heptose 1,7-bisphosphate + Water -> D-Glycero-D-manno-heptose 1-phosphate + hydrogenphosphate  (cytosol)

22. D-glycero-D-manno-hepose 1-phosphate adenyltransferase, EC 2.7.7.70
   ATP + D-Glycero-D-manno-heptose 1-phosphate + proton -> ADP-D-glycero-D-manno-heptose + Diphosphate  (cytosol)

23. ADP-D-glycero-D-manno-heptose epimerase, EC 5.1.3.20
   ADP-D-glycero-D-manno-heptose -> ADP-L-glycero-D-manno-heptose  (cytosol)

24. dTDP-4-dehydrorhamnose reductase, reversible
   dTDP-4-dehydro-6-deoxy-L-mannose(2-) + proton + Nicotinamide adenine dinucleotide phosphate - reduced <-> dTDP-L-rhamnose + Nicotinamide adenine dinucleotide phosphate  (cytosol)
   Genes: Carnobacterium_maltaromaticum_S41_bc36__testmultiplegenomes.RAST.CDS.3059

25. UDP-3-O-acetylglucosamine deacetylase, EC 3.5.1.108
   Water + UDP-3-O-(3-hydroxytetradecanoyl)-N-acetylglucosamine -> Acetate + UDP-3-O-(3-hydroxytetradecanoyl)-D-glucosamine  (cytosol)

26. UDP-3-O-(3-hydroxymyristoyl)glucosamine acyltransferase, EC 2.3.1.191
   (R)-3-Hydroxytetradecanoyl-[acyl-carrier protein] + UDP-3-O-(3-hydroxytetradecanoyl)-D-glucosamine -> acyl carrier protein + proton + UDP-2,3-bis(3-hydroxytetradecanoyl)glucosamine  (cytosol)

27. Lipid A disaccaride synthase, EC 2.4.1.182
   2,3-Bis(3-hydroxytetradecanoyl)-beta-D-glucosaminyl 1-phosphate + UDP-2,3-bis(3-hydroxytetradecanoyl)glucosamine -> proton + Lipid A Disaccharide + UDP  (cytosol)

28. Tetraacyldisaccharide 4kinase, EC 2.7.1.130
   ATP + Lipid A Disaccharide -> ADP + proton + 2,3,23-Tetrakis(beta-hydroxymyristoyl)-D-glucosaminyl-1,6-beta-D-glucosamine 1,4-bisphosphate  (cytosol)

29. UDP-sugar hydrolase, EC 3.6.1.54
   Water + UDP-2,3-bis(3-hydroxytetradecanoyl)glucosamine -> 2 proton + 2,3-Bis(3-hydroxytetradecanoyl)-beta-D-glucosaminyl 1-phosphate + UMP  (cytosol)